AGORA2 Sarcina nov ERR2221290: Glycolysis/gluconeogenesis
Organism: Sarcina nov ERR2221290
25 reactions and 23 genes.

reaction | equation | compartment | EC | gene rule | PMID
alcohol dehydrogenase (ethanol) | Ethanol + Nicotinamide adenine dinucleotide <=> Acetaldehyde + proton + Nicotinamide adenine dinucleotide - reduced | cytosol | 1.1.1.1, 1.1.1.71 | ERR2221290.contigs.RAST.CDS.1086 or ERR2221290.contigs.RAST.CDS.890 | -
Aldehyde Dehydrogenase (Acetaldehyde, NAD) | Acetaldehyde + Water + Nicotinamide adenine dinucleotide => Acetate + 2 proton + Nicotinamide adenine dinucleotide - reduced | cytosol | 1.2.1.3, 1.2.1.5 | ERR2221290.contigs.RAST.CDS.2988 | -
Acetyl Coenzyme A Synthetase | Acetate + ATP + Coenzyme A => Acetyl-CoA + AMP + Diphosphate | cytosol | 6.2.1.1 | - | -
Enolase | D-Glycerate 2-phosphate <=> Water + Phosphoenolpyruvate | cytosol | 4.2.1.11 | ERR2221290.contigs.RAST.CDS.1440 | -
Pyruvate Kinase | ADP + proton + Phosphoenolpyruvate => ATP + Pyruvate | cytosol | 2.7.1.40 | ERR2221290.contigs.RAST.CDS.744 or ERR2221290.contigs.RAST.CDS.2659 | -
L-Lactate Dehydrogenase | L-lactate + Nicotinamide adenine dinucleotide <=> proton + Nicotinamide adenine dinucleotide - reduced + Pyruvate | cytosol | 1.1.1.27 | ERR2221290.contigs.RAST.CDS.1897 | -
Pyruvate,phosphate dikinase. | ATP + hydrogenphosphate + Pyruvate => AMP + proton + Phosphoenolpyruvate + Diphosphate | cytosol | 2.7.9.1 | ERR2221290.contigs.RAST.CDS.2795 | -
fructose-1-phosphate kinase | ATP + D-Fructose 1-phosphate => ADP + D-Fructose 1,6-bisphosphate + proton | cytosol | 2.7.1.56 | ERR2221290.contigs.RAST.CDS.788 and unknown gene | -
Fructose-Bisphosphate Aldolase | D-Fructose 1,6-bisphosphate <=> Dihydroxyacetone phosphate + Glyceraldehyde 3-phosphate | cytosol | 4.1.2.13 | ERR2221290.contigs.RAST.CDS.1492 | -
Triose-Phosphate Isomerase | Dihydroxyacetone phosphate <=> Glyceraldehyde 3-phosphate | cytosol | 5.3.1.1 | ERR2221290.contigs.RAST.CDS.1444 | -
glyceraldehyde-3-phosphate dehydrogenase (NADP+) irreversible | Glyceraldehyde 3-phosphate + Water + Nicotinamide adenine dinucleotide phosphate => 3-Phospho-D-glycerate + 2 proton + Nicotinamide adenine dinucleotide phosphate - reduced | cytosol | - | ERR2221290.contigs.RAST.CDS.359 | -
Phosphoglycerate Kinase | 3-Phospho-D-glycerate + ATP <=> 3-Phospho-D-glyceroyl phosphate + ADP | cytosol | 2.7.2.3 | ERR2221290.contigs.RAST.CDS.1445 | -
Acylphosphatase | 3-Phospho-D-glyceroyl phosphate + Water => 3-Phospho-D-glycerate + proton + hydrogenphosphate | cytosol | 3.6.1.7 | ERR2221290.contigs.RAST.CDS.2834 | -
Phosphoglycerate Mutase | D-Glycerate 2-phosphate <=> 3-Phospho-D-glycerate | cytosol | 5.4.2.1, 5.4.2.11, 5.4.2.12 | ERR2221290.contigs.RAST.CDS.1443 | -
Glyceraldehyde-3-Phosphate Dehydrogenase | Glyceraldehyde 3-phosphate + Nicotinamide adenine dinucleotide + hydrogenphosphate <=> 3-Phospho-D-glyceroyl phosphate + proton + Nicotinamide adenine dinucleotide - reduced | cytosol | 1.2.1.12, 1.2.1.59 | ERR2221290.contigs.RAST.CDS.1446 | -
aldose 1-epimerase (glucose), reversible | beta D-glucose <=> D-glucose | cytosol | 5.1.3.3 | ERR2221290.contigs.RAST.CDS.1486 | -
Hexokinase (D-Glucose:ATP) | ATP + D-glucose => ADP + D-Glucose 6-phosphate + proton | cytosol | 2.7.1.1, 2.7.1.2 | - | -
alpha-D-Glucose 6-phosphate ketol-isomerase | D-Glucose 6-phosphate <=> beta-D-glucose 6-phosphate | cytosol | 5.3.1.9 | ERR2221290.contigs.RAST.CDS.2944 | -
beta-D-Glucose 6-phosphate ketol-isomerase | beta-D-glucose 6-phosphate <=> D-Fructose 6-phosphate | cytosol | 5.3.1.9 | ERR2221290.contigs.RAST.CDS.2944 | -
Phosphofructokinase | ATP + D-Fructose 6-phosphate => ADP + D-Fructose 1,6-bisphosphate + proton | cytosol | 2.7.1.11 | ERR2221290.contigs.RAST.CDS.479 or ERR2221290.contigs.RAST.CDS.743 | -
Glucose-6-Phosphate Isomerase | D-Glucose 6-phosphate <=> D-Fructose 6-phosphate | cytosol | 5.3.1.9 | ERR2221290.contigs.RAST.CDS.2944 | -
glucose-1-phosphate adenylyltransferase | ATP + D-Glucose 1-phosphate + proton => ADP alpha-D-glucoside(2-) + Diphosphate | cytosol | 2.7.7.27 | ERR2221290.contigs.RAST.CDS.53 and ERR2221290.contigs.RAST.CDS.52 | -
pyruvate dehydrogenase (dihydrolipoamide dehydrogenase) | dihydrolipoamide + Nicotinamide adenine dinucleotide => proton + lipoamide + Nicotinamide adenine dinucleotide - reduced | cytosol | 1.8.1.4 | ERR2221290.contigs.RAST.CDS.952 | -
Phosphofructokinase | ATP + D-Tagatose 6-phosphate => ADP + proton + D-Tagatose 1,6-biphosphate | cytosol | 2.7.1.11 | (unknown gene and ERR2221290.contigs.RAST.CDS.788) or (ERR2221290.contigs.RAST.CDS.743 or ERR2221290.contigs.RAST.CDS.479) | -
D-Glyceraldehyde:NAD+ Oxidoreductase Ec:1.2.1.3 | D-Glyceraldehyde + Water + Nicotinamide adenine dinucleotide <=> D-glycerate + 2 proton + Nicotinamide adenine dinucleotide - reduced | cytosol | 1.2.1.3 | ERR2221290.contigs.RAST.CDS.2988 | -